# De Novo Triacylglycerol Biosynthesis TG(21:0/20:0/i-18:0) (SMP0141684)

Organism: Mus musculus
Category: Metabolite Pathway / Metabolic

## Summary
A triglyceride (TG, triacylglycerol, TAG, or triacylglyceride) is an ester derived from glycerol and three fatty acids. Triglycerides are the main constituents of body fat in humans and other animals, as well as vegetable fat. They are also present in the blood to enable the bidirectional transference of adipose fat and blood glucose from the liver, and are a major component of human skin oils. (Wikipedia) De novo biosynthesis of triglycerides is also known as the phosphatidic acid pathway, and it is mainly associated with the liver and adipose tissue. All membrane-localized enzymes are coloured dark green in the image. First, dihydroxyacetone phosphate (or glycerone phosphate) from glycolysis is used by the cytosolic enzyme glycerol-3-phosphate dehydrogenase [NAD(+)] to synthesize sn-glycerol 3-phosphate. Second, the mitochondrial outer membrane enzyme glycerol-3-phosphate acyltransferase esterifies an acyl-group to the sn-1 position of sn-glycerol 3-phosphate to form 1-acyl-sn-glycerol 3-phosphate (lysophosphatidic acid or LPA). The next three steps are localized to the endoplasmic reticulum membrane. The enzyme 1-acyl-sn-glycerol-3-phosphate acyltransferase converts LPA into phosphatidic acid (1,2-diacyl-sn-glycerol 3-phosphate) by esterifying an acyl-group to the sn-2 position of the glycerol backbone. Next, magnesium-dependent phosphatidate phosphatase catalyzes the conversion of phosphatidic acid into diacylglycerol. Last, the enzyme diacylglycerol O-acyltransferase synthesizes triacylglycerol from diacylglycerol and a fatty acyl-CoA.

## Proteins
Glycerol-3-phosphate dehydrogenase [NAD(+)], cytoplasmic (Gpd1, P13707); Glycerol-3-phosphate dehydrogenase [NAD(+)], cytoplasmic (Gpd1, Q5DTS5); Glycerol-3-phosphate acyltransferase; 1-acyl-sn-glycerol-3-phosphate acyltransferase

## Genes in the diagram
Gpam, Agpat1, Lpin1, Dgat1

## Metabolites
Coenzyme A; DG(21:0/20:0/0:0); Dihydroxyacetone phosphate; Eicosanoyl-CoA; Glycerol 3-phosphate; Heneicosanoyl-CoA; Hydrogen Ion; Isooctadecanoyl-CoA; LysoPA(21:0/0:0); NAD; NADH; PA(21:0/20:0); Phosphate; TG(21:0/20:0/i-18:0); Water

## Reactions among these elements
1. Dihydroxyacetone phosphate + NADH => Glycerol 3-phosphate + NAD; catalyst: Glycerol-3-phosphate dehydrogenase [NAD(+)], cytoplasmic (Gpd1)
2. Heneicosanoyl-CoA + Glycerol 3-phosphate => Coenzyme A + LysoPA(21:0/0:0); catalyst: Glycerol-3-phosphate acyltransferase (Gpam)
3. LysoPA(21:0/0:0) + Eicosanoyl-CoA => Coenzyme A + PA(21:0/20:0); catalyst: 1-Acyl-sn-glycerol-3-phosphate acyltransferase
4. PA(21:0/20:0) + Water => DG(21:0/20:0/0:0) + Phosphate; catalyst: Phosphatidate phosphatase
5. DG(21:0/20:0/0:0) + Isooctadecanoyl-CoA => TG(21:0/20:0/i-18:0) + Coenzyme A; catalyst: Diacylglycerol O-acyltransferase

## References
PMID 3027100, PMID 3755721, PMID 3015943, PMID 1721057, PMID 16682971, PMID 16141072, PMID 9299423, PMID 14656967, PMID 15367102, PMID 11792863, PMID 11138012, PMID 9789033